A KEGG organism pathway
Organism: Arthrobacter sp. EM1 (Prokaryotes > Bacteria > Actinomycetota > Arthrobacter)
Derived from the reference map by orthology, which does not show that the pathway is active here.
Only part of this genome's gene assignments is listed here.

Genes:
- rplJ (QI450_12580): large subunit ribosomal protein L10 [K02864]
- rplK (QI450_12595): large subunit ribosomal protein L11 [K02867]
- rplN (QI450_12460): large subunit ribosomal protein L14 [K02874]
- rplO (QI450_12420): large subunit ribosomal protein L15 [K02876]
- rplP (QI450_12475): large subunit ribosomal protein L16 [K02878]
- rplR (QI450_12435): large subunit ribosomal protein L18 [K02881]
- rplT (QI450_04465): large subunit ribosomal protein L20 [K02887]
- rplU (QI450_09530): large subunit ribosomal protein L21 [K02888]
- rplW (QI450_12500): large subunit ribosomal protein L23 [K02892]
- rplX (QI450_12455): large subunit ribosomal protein L24 [K02895]
- rpmA (QI450_09525): large subunit ribosomal protein L27 [K02899]
- rpmB (QI450_15400): large subunit ribosomal protein L28 [K02902]
- rpmC (QI450_12470): large subunit ribosomal protein L29 [K02904]
- rplC (QI450_12510): large subunit ribosomal protein L3 [K02906]
- rpmD (QI450_12425): large subunit ribosomal protein L30 [K02907]
- rpmG (QI450_15395): large subunit ribosomal protein L33 [K02913]
- rpmH (QI450_16405): large subunit ribosomal protein L34 [K02914]
- rpmJ (QI450_12375): large subunit ribosomal protein L36 [K02919]
- rplE (QI450_12450): large subunit ribosomal protein L5 [K02931]
- rplL (QI450_12575): large subunit ribosomal protein L7/L12 [K02935]
- rplI (QI450_16165): large subunit ribosomal protein L9 [K02939]
- rpsA (QI450_07775): small subunit ribosomal protein S1 [K02945]
- rpsL (QI450_12545): small subunit ribosomal protein S12 [K02950]
- rpsM (QI450_12370): small subunit ribosomal protein S13 [K02952]
- rpsN (QI450_15390): small subunit ribosomal protein S14 [K02954]
- rpsP (QI450_09970): small subunit ribosomal protein S16 [K02959]
- rpsQ (QI450_12465): small subunit ribosomal protein S17 [K02961]
- rpsR (QI450_16170): small subunit ribosomal protein S18 [K02963]
- rpsS (QI450_12490): small subunit ribosomal protein S19 [K02965]
- rpsB (QI450_03920): small subunit ribosomal protein S2 [K02967]
- rpsC (QI450_12480): small subunit ribosomal protein S3 [K02982]
- rpsD (QI450_08795): small subunit ribosomal protein S4 [K02986]
- rpsE (QI450_12430): small subunit ribosomal protein S5 [K02988]
- rpsF (QI450_16180): small subunit ribosomal protein S6 [K02990]
- rpsG (QI450_12540): small subunit ribosomal protein S7 [K02992]
- rpsH (QI450_12445): small subunit ribosomal protein S8 [K02994]
- rpsI (QI450_12280): small subunit ribosomal protein S9 [K02996]

Name of this pathway: Ribosome - Arthrobacter sp. EM1
KEGG pathway arte03010
Class: Genetic Information Processing > Translation
